One subsystem of AGORA2 Mycobacterium abscessus 5S 0921, a genome-scale metabolic model of Mycobacterium abscessus 5S 0921, version 2.01: 16 reactions and 23 genes.
Reactions are grouped by the subsystem they have in other AGORA2 strains.

1. 3-hydroxycinnamate hydroxylase, EC 1.14.13.-
   3-hydroxycinnamic acid + H+ + NADH + O2 => 2,3-dihydroxicinnamic acid + H2O + NAD+  (cytoplasm)
   Genes: HK06_RS15045

2. 3-(3-hydroxy-phenyl)propionate hydroxylase, EC 1.14.13.-
   3-(3-hydroxy-phenyl)propionate + H+ + NADH + O2 => 3-(2,3-Dihydroxyphenyl)propanoate + H2O + NAD+  (cytoplasm)
   Genes: HK06_RS15045

3. 3-deoxy-D-arabino-heptulosonate 7-phosphate synthetase, EC 4.1.2.15
   D-Erythrose 4-phosphate + H2O + Phosphoenolpyruvate => 2-Dehydro-3-deoxy-D-arabino-heptonate 7-phosphate + phosphate  (cytoplasm)
   Genes: unknown gene and HK06_RS17660 and unknown gene

4. 3-dehydroquinate synthase, EC 4.2.3.4
   2-Dehydro-3-deoxy-D-arabino-heptonate 7-phosphate => 3-Dehydroquinate + phosphate  (cytoplasm)
   Genes: HK06_RS13660

5. 3-dehydroquinate dehydratase, irreversible, EC 4.2.1.10
   3-Dehydroquinate => 3-Dehydroshikimate + H2O  (cytoplasm)
   Genes: HK06_RS13665

6. shikimate dehydrogenase, EC 1.1.1.25
   3-Dehydroshikimate + H+ + NADPH <=> NADP+ + Shikimate  (cytoplasm)
   Genes: HK06_RS13625

7. shikimate kinase, EC 2.7.1.71
   ATP + Shikimate => ADP + H+ + Shikimate 5-phosphate  (cytoplasm)
   Genes: 1001732.3.2412_1.peg or 1001732.3.4065_1.peg

8. 3-phosphoshikimate 1-carboxyvinyltransferase, EC 2.5.1.19
   Phosphoenolpyruvate + Shikimate 5-phosphate <=> 5-O-(1-Carboxyvinyl)-3-phosphoshikimate + phosphate  (cytoplasm)
   Genes: 1001732.3.3722.peg

9. chorismate synthase, EC 4.2.3.5
   5-O-(1-Carboxyvinyl)-3-phosphoshikimate => chorismate + phosphate  (cytoplasm)
   Genes: 1001732.3.2413_9.peg

10. chorismate mutase, EC 5.4.99.5
   chorismate => Prephenate  (cytoplasm)
   Genes: 1001732.3.720_10.peg

11. L-arogenate:2-oxoglutarate aminotransferase, EC 2.6.1.57
   L-Arogenate + Oxaloacetate <=> L-aspartate + Prephenate  (cytoplasm)
   Genes: 1001732.3.111_17.peg or 1001732.3.1705_17.peg or 1001732.3.2243_20.peg or 1001732.3.3472_21.peg or 1001732.3.3733_21.peg or 1001732.3.4555_21.peg or 1001732.3.647_21.peg or 1001732.3.672_21.peg or 1001732.3.86_21.peg

12. prephenate dehydratase, EC 4.2.1.51
   H+ + Prephenate => CO2 + H2O + keto-phenylpyruvate  (cytoplasm)
   Genes: 1001732.3.24_13.peg

13. Phenylalanine Transaminase, EC 2.6.1.1, 2.6.1.42, 2.6.1.5, 2.6.1.57, 2.6.1.58, 2.6.1.9
   2-Oxoglutarate + L-phenylalanine <=> L-glutamate + keto-phenylpyruvate  (cytoplasm)
   Genes: 1001732.3.111_17.peg or 1001732.3.1705_17.peg or 1001732.3.2243_20.peg or 1001732.3.3472_21.peg or 1001732.3.3733_21.peg or 1001732.3.4555_21.peg or 1001732.3.647_21.peg or 1001732.3.672_21.peg or 1001732.3.86_21.peg

14. Melilotate 3-monooxygenase, EC 1.14.13.4
   H+ + Melilotate + NADH + O2 => 3-(2,3-Dihydroxyphenyl)propanoate + H2O + NAD+  (cytoplasm)
   Genes: HK06_RS15045

15. 2-oxopent-4-enoate hydratase, EC 4.2.1.80
   H2O + 2-Oxopent-4-enoate => 4-Hydroxy-2-oxopentanoate  (cytoplasm)
   Genes: HK06_RS23115

16. 4-hydroxy-2-oxopentanoate aldolase, EC 4.1.3.39
   4-Hydroxy-2-oxopentanoate => Acetaldehyde + Pyruvate  (cytoplasm)
   Genes: HK06_RS15065 or HK06_RS23105

Subsystem: Phenylalanine metabolism